Path2Models BMID000000140614: Propanoate metabolism
Organism: Lactobacillus brevis (strain ATCC 367 / JCM 1170)
8 reactions and 21 genes.
The model assigns no subsystems; reactions are grouped by the KEGG pathway of their KEGG reaction, so a group may be only a fragment of its pathway. Arrows are two-way because the pipeline did not curate directions.

1. Acetyl-CoA:acetyl-CoA C-acetyltransferase, EC 2.3.1.16, 2.3.1.9
   CoA + acetoacetyl-CoA(4-) ⇌ 2 acetyl-CoA(4-)  (intracellular)
   Genes: LVIS_2218
   KEGG R00238

2. Acetyl-CoA:carbon-dioxide ligase (ADP-forming), EC 6.4.1.2
   H(+) + malonyl-CoA(5-) + ADP + phosphate ⇌ acetyl-CoA(4-) + ATP + bicarbonate  (intracellular)
   Genes: LVIS_0926 or LVIS_0927 or LVIS_0928 or LVIS_0930
   KEGG R00742

3. ATP:propanoate phosphotransferase, EC 2.7.2.1, 2.7.2.15
   ATP + propionate ⇌ propanoyl phosphate + ADP  (intracellular)
   Genes: LVIS_0129 or LVIS_1190 or LVIS_1601 or MetaCyc_GJ8S_1601_MONOMER
   KEGG R01353

4. propanoyl-CoA:phosphate propanoyltransferase, EC 2.3.1.8, 2.3.1.n10
   CoA + propanoyl phosphate ⇌ propionyl-CoA(4-) + phosphate  (intracellular)
   Genes: LVIS_0674 or LVIS_1608
   KEGG R00921

5. propanal:NAD+ oxidoreductase (CoA-acylating), EC 1.2.1.10, 1.2.1.27
   H(+) + NADH(2-) + propionyl-CoA(4-) ⇌ CoA + NAD(+) + propanal  (intracellular)
   Genes: LVIS_1603
   KEGG R09097

6. Propane-1,3-diol:NAD+ 1-oxidoreductase, EC 1.1.1.1, 1.1.1.202
   H(+) + NADH(2-) + propanal ⇌ propan-1-ol + NAD(+)  (intracellular)
   Genes: LVIS_2191 or LVIS_1602 or MetaCyc_GJ8S_119_MONOMER or MetaCyc_GJ8S_254_MONOMER or MetaCyc_GJ8S_1019_MONOMER
   KEGG R02377

7. 2-Hydroxybutyrate:NAD+ oxidoreductase, EC 1.1.1.27
   H(+) + NADH(2-) + 2-oxobutanoate ⇌ 2-hydroxybutyrate + NAD(+)  (intracellular)
   Genes: LVIS_0514
   KEGG R01000

8. propane-1,2-diol hydro-lyase, EC 4.2.1.28
   H2O + propanal ⇌ propane-1,2-diol  (intracellular)
   Genes: LVIS_1613 or LVIS_1614 or LVIS_1615
   KEGG R02376